Glycerol and Glycerol-3-phosphate Uptake and Utilization in Staphylococcus aureus subsp. aureus MW2
Subsystem of Staphylococcus aureus subsp. aureus MW2 SEED model (ModelSEED/ProjectNotebooks), a genome-scale metabolic model of Staphylococcus aureus subsp. aureus MW2. It holds 6 reactions and 6 genes.

reaction | equation | compartment | EC | gene rule | PMID
rxn00615: ATP:glycerol 3-phosphotransferase | ATP + Glycerol ⇌ ADP + Glycerol-3-phosphate | cytosol | 2.7.1.30 | peg.1183 | -
rxn01073: sn-Glycero-3-phosphoethanolamine glycerophosphohydrolase | H2O + Glycerophosphoethanolamine ⇌ Glycerol-3-phosphate + Aminoethanol | cytosol | 3.1.4.2 | (peg.1663) or (peg.841) or (peg.204) | -
rxn00611: sn-Glycerol-3-phosphate:NAD+ 2-oxidoreductase | NAD + Glycerol-3-phosphate ⇌ NADH + H+ + Glycerone-phosphate | cytosol | 1.1.1.8 | peg.1363 | -
rxn00616: sn-Glycerol-3-phosphate:(acceptor) 2-oxidoreductase | FAD + Glycerol-3-phosphate ⇌ Glycerone-phosphate + FADH2 | cytosol | 1.1.99.5 | peg.1184 | -
rxn00612: sn-Glycerol-3-phosphate:NADP+ 2-oxidoreductase | NADP + Glycerol-3-phosphate ⇌ NADPH + H+ + Glycerone-phosphate | cytosol | 1.1.1.94 | peg.1363 | -
rxn00758: sn-Glycero-3-phosphocholine glycerophosphohydrolase | H2O + Glycerophosphocholine ⇌ Glycerol-3-phosphate + Choline | cytosol | 3.1.4.2 | (peg.1663) or (peg.841) or (peg.204) | -

Genes: peg.1183, peg.1663, peg.841, peg.204, peg.1363, peg.1184